superpathway of chorismate metabolism in an organism or community that the file does not name
Subsystem of Glutamicibacter_sp_S15_bc15_testmultiplegenomes (TheMEMOLab/SalmonMicrobialGenomeAtlas_SMGA), a genome-scale metabolic model of an organism or community that the file does not name. It holds 3 reactions and 3 genes.
The model file names no subsystems; reactions are grouped by the subsystem or pathway that their identifiers have in BiGG, VMH, KEGG or MetaCyc, so a group may be only a fragment of its pathway.

1. GTP 7 8 8 9 dihydrolase (R_rxn00299), EC 3.5.4.16
   H2O + GTP => H+ + Formate + 2-Amino-4-hydroxy-6-(erythro-1,2,3-trihydroxypropyl)dihydropteridine triphosphate  (cytosol)
   Genes: Glutamicibacter_sp._S15_bc15__testmultiplegenomes.RAST.CDS.592

2. 1 4 dihydroxy 2 naphthoate octaprenyltransferase (R_rxn08333), EC 2.5.1.74
   1,4-Dihydroxy-2-naphthoate + All-trans-Octaprenyl diphosphate => Diphosphate + CO2 + 2-Demethylmenaquinol 8  (cytosol)
   Genes: Glutamicibacter_sp._S15_bc15__testmultiplegenomes.RAST.CDS.3347

3. ADOMET DMK METHYLTRANSFER RXNc (R_rxn08130), EC 2.1.1.163
   S-Adenosyl-L-methionine + 2-Demethylmenaquinol 8 <=> H+ + S-Adenosyl-L-homocysteine + Menaquinol 8  (cytosol)
   Genes: Glutamicibacter_sp._S15_bc15__testmultiplegenomes.RAST.CDS.640

Genes: Glutamicibacter_sp._S15_bc15__testmultiplegenomes.RAST.CDS.592, Glutamicibacter_sp._S15_bc15__testmultiplegenomes.RAST.CDS.640, Glutamicibacter_sp._S15_bc15__testmultiplegenomes.RAST.CDS.3347